One subsystem of Path2Models BMID000000141275, a genome-scale metabolic model of Mycoplasma penetrans (strain HF-2): 2 reactions and 3 genes.
The model assigns no subsystems; reactions are grouped by the KEGG pathway of their KEGG reaction, so a group may be only a fragment of its pathway. Arrows are two-way because the pipeline did not curate directions.

reaction | equation | compartment | EC | gene rule | PMID
primary_alcohol:NAD+ oxidoreductase | H(+) + NADH(2-) + aldehyde ⇌ NAD(+) + a primary alcohol | intracellular | 1.1.1.1, 1.1.1.71 | MetaCyc_GJBP_487_MONOMER | -
Aldehyde:NAD+ oxidoreductase | H2O + aldehyde + NAD(+) ⇌ 2 H(+) + NADH(2-) + fatty acid anion | intracellular | 1.2.1.3, 1.2.1.5 | MetaCyc_GJBP_416_MONOMER or MetaCyc_GJBP_436_MONOMER | -

Genes: MetaCyc_GJBP_487_MONOMER, MetaCyc_GJBP_416_MONOMER, MetaCyc_GJBP_436_MONOMER

Subsystem: Fatty acid degradation